Lactobacillus crispatus strain C25 (Tjmoutinho/Lactobacillus): Fatty acid elongation
Organism: Lactobacillus crispatus
6 reactions and 1 gene.
The model file names no subsystems; reactions are grouped by the subsystem or pathway that their identifiers have in BiGG, VMH, KEGG or MetaCyc, so a group may be only a fragment of its pathway.

1. Hexanoyl-CoA:acetyl-CoA C-acyltransferase (rxn03248_c), EC 2.3.1.16
   Acetyl-CoA + Hexanoyl-CoA <-> CoA + 3-Oxooctanoyl-CoA  (cytosol)
   Genes: 47770__SBML_DOT,SBML_DOT__peg_._1361

2. Octanoyl-CoA:acetyl-CoA C-acyltransferase (rxn02680_c), EC 2.3.1.16
   Acetyl-CoA + Octanoyl-CoA <-> CoA + 3-Oxodecanoyl-CoA  (cytosol)
   Genes: 47770__SBML_DOT,SBML_DOT__peg_._1361

3. myristoyl-CoA:acetylCoA C-myristoyltransferase (rxn02804_c), EC 2.3.1.155, 2.3.1.16
   Acetyl-CoA + Myristoyl-CoA <-> CoA + 3-Oxopalmitoyl-CoA  (cytosol)
   Genes: 47770__SBML_DOT,SBML_DOT__peg_._1361

4. Decanoyl-CoA:acetyl-CoA C-acyltransferase (rxn03243_c), EC 2.3.1.16
   Acetyl-CoA + Decanoyl-CoA <-> CoA + 3-Oxododecanoyl-CoA  (cytosol)
   Genes: 47770__SBML_DOT,SBML_DOT__peg_._1361

5. butanoyl-CoA:acetyl-CoA C-butanoyltransferase (rxn00874_c), EC 2.3.1.16, 2.3.1.9
   Acetyl-CoA + Butyryl-CoA <-> CoA + 3-Oxohexanoyl-CoA  (cytosol)
   Genes: 47770__SBML_DOT,SBML_DOT__peg_._1361 or 47770__SBML_DOT,SBML_DOT__peg_._1361

6. Lauroyl-CoA:acetyl-CoA C-acyltransferase (rxn06510_c), EC 2.3.1.16
   Acetyl-CoA + Lauroyl-CoA <-> CoA + 3-Oxotetradecanoyl-CoA  (cytosol)
   Genes: 47770__SBML_DOT,SBML_DOT__peg_._1361